Histidine metabolism - Sedimentibacter sp. MB35-C1
KEGG pathway sedm00340
Organism: Sedimentibacter sp. MB35-C1 (Prokaryotes > Bacteria > other Bacillota > Sedimentibacter)
Derived from the reference map by orthology, which does not show that the pathway is active here.
Only part of this genome's gene assignments is listed here.
Class: Metabolism > Amino acid metabolism

## Histidine biosynthesis, PRPP => histidine (module M00026, complete in this genome)
1) 5-Phospho-alpha-D-ribose 1-diphosphate <=> 1-(5-Phospho-D-ribosyl)-ATP. 1-(5-Phospho-D-ribosyl)-ATP + Diphosphate <=> ATP + 5-Phospho-alpha-D-ribose 1-diphosphate (R01071, EC 2.4.2.17). Catalysed by ATP phosphoribosyltransferase: hisG (RBQ61_03565).
2) 1-(5-Phospho-D-ribosyl)-ATP => Phosphoribosyl-AMP. 1-(5-Phospho-D-ribosyl)-ATP + H2O <=> Phosphoribosyl-AMP + Diphosphate (R04035, EC 3.6.1.31). Catalysed by phosphoribosyl-AMP cyclohydrolase / phosphoribosyl-ATP pyrophosphohydrolase: hisIE (RBQ61_03600).
3) Phosphoribosyl-AMP => 5-(5-Phospho-D-ribosylaminoformimino)-1-(5-phosphoribosyl)-imidazole-4-carboxamide. Phosphoribosyl-AMP + H2O <=> 5-(5-Phospho-D-ribosylaminoformimino)-1-(5-phosphoribosyl)-imidazole-4-carboxamide (R04037, EC 3.5.4.19). Catalysed by phosphoribosyl-AMP cyclohydrolase / phosphoribosyl-ATP pyrophosphohydrolase: hisIE.
4) 5-(5-Phospho-D-ribosylaminoformimino)-1-(5-phosphoribosyl)-imidazole-4-carboxamide <=> N-(5'-Phospho-D-1'-ribulosylformimino)-5-amino-1-(5''-phospho-D-ribosyl)-4-imidazolecarboxamide (R04640, EC 5.3.1.16). Catalysed by phosphoribosylformimino-5-aminoimidazole carboxamide ribotide isomerase: hisA (RBQ61_03590).
5) N-(5'-Phospho-D-1'-ribulosylformimino)-5-amino-1-(5''-phospho-D-ribosyl)-4-imidazolecarboxamide => D-erythro-1-(Imidazol-4-yl)glycerol 3-phosphate. N-(5'-Phospho-D-1'-ribulosylformimino)-5-amino-1-(5''-phospho-D-ribosyl)-4-imidazolecarboxamide + L-Glutamine <=> D-erythro-1-(Imidazol-4-yl)glycerol 3-phosphate + 1-(5'-Phosphoribosyl)-5-amino-4-imidazolecarboxamide + L-Glutamate (R04558, EC 4.3.2.10). Catalysed by imidazole glycerol-phosphate synthase subunit HisF: hisF (RBQ61_03595); imidazole glycerol-phosphate synthase subunit HisH: hisH (RBQ61_03585).
6) D-erythro-1-(Imidazol-4-yl)glycerol 3-phosphate => 3-(Imidazol-4-yl)-2-oxopropyl phosphate. D-erythro-1-(Imidazol-4-yl)glycerol 3-phosphate <=> 3-(Imidazol-4-yl)-2-oxopropyl phosphate + H2O (R03457, EC 4.2.1.19). Catalysed by imidazoleglycerol-phosphate dehydratase: hisB (RBQ61_03580).
7) 3-(Imidazol-4-yl)-2-oxopropyl phosphate <=> L-Histidinol phosphate. L-Histidinol phosphate + 2-Oxoglutarate <=> 3-(Imidazol-4-yl)-2-oxopropyl phosphate + L-Glutamate (R03243, EC 2.6.1.9). Catalysed by histidinol-phosphate aminotransferase: hisC (RBQ61_03575).
8) L-Histidinol phosphate => L-Histidinol. Reaction R03013.
9) L-Histidinol => L-Histidinal. L-Histidinol + NAD+ <=> L-Histidinal + NADH + H+ (R03012, EC 1.1.1.23). Catalysed by histidinol dehydrogenase: hisD (RBQ61_03570).
10) L-Histidinal => L-Histidine. L-Histidinal + H2O + NAD+ <=> L-Histidine + NADH + H+ (R01163, EC 1.1.1.23). Catalysed by histidinol dehydrogenase: hisD.

## Histidine degradation, histidine => N-formiminoglutamate => glutamate (module M00045, complete in this genome)
1) L-Histidine => Urocanate. L-Histidine <=> Urocanate + Ammonia (R01168, EC 4.3.1.3). Catalysed by histidine ammonia-lyase: hutH (RBQ61_08420).
2) Urocanate => 4-Imidazolone-5-propanoate. Reaction R02914.
3) 4-Imidazolone-5-propanoate => N-Formimino-L-glutamate. 4-Imidazolone-5-propanoate + H2O <=> N-Formimino-L-glutamate (R02288, EC 3.5.2.7). Catalysed by imidazolonepropionase: hutI (RBQ61_08560).
4) N-Formimino-L-glutamate => N-Formyl-L-glutamate. Reaction R02286.
5) N-Formyl-L-glutamate => L-Glutamate. Reaction R00525.
- Alternative to steps 4-5: N-Formimino-L-glutamate <=> L-Glutamate. 5-Formiminotetrahydrofolate + L-Glutamate <=> Tetrahydrofolate + N-Formimino-L-glutamate (R02287, EC 2.1.2.5). Catalysed by glutamate formiminotransferase / 5-formyltetrahydrofolate cyclo-ligase: ftcD (RBQ61_08555), ftcD (RBQ61_15050).

## Further reactions
- N-Methylhistamine => Methylimidazole acetaldehyde. N-Methylhistamine + H2O + Oxygen <=> Methylimidazole acetaldehyde + Ammonia + Hydrogen peroxide (R04674, EC 1.4.3.4). Catalysed by monoamine oxidase: RBQ61_11915.

## Modules complete in this genome
- Histidine biosynthesis, PRPP => histidine (M00026)
- Histidine degradation, histidine => N-formiminoglutamate => glutamate (M00045)
